Folate biosynthesis in Arcobacter butzleri ED-1
Subsystem of Path2Models BMID000000141437, a genome-scale metabolic model of Arcobacter butzleri ED-1. It holds 19 reactions and 15 genes.
The model assigns no subsystems; reactions are grouped by the KEGG pathway of their KEGG reaction, so a group may be only a fragment of its pathway. Arrows are two-way because the pipeline did not curate directions.

reaction | equation | compartment | EC | gene rule | PMID
MNXR30623_i: chorismate:L-glutamine aminotransferase | chorismate(2-) + L-glutamine zwitterion <-> 4-amino-4-deoxychorismate(1-) + L-glutamate | intracellular | 2.6.1.85 | ABED_0245 | -
MNXR467_i: 4-amino-4-deoxychorismate pyruvate-lyase | H(+) + pyruvate + 4-aminobenzoate <-> 4-amino-4-deoxychorismate(1-) | intracellular | 4.1.3.38 | ABED_0248 | -
MNXR36005_i: Tetrahydrofolyl-[Glu](n):L-glutamate gamma-ligase (ADP-forming) | Tetrahydrofolyl-[Glu](n) + ATP + L-glutamate <-> Tetrahydrofolyl-[Glu](n) + ADP + phosphate | intracellular | 6.3.2.17 | ABED_0379 | -
MNXR55940_i: Tetrahydrofolate:L-glutamate gamma-ligase (ADP-forming) | ATP + (6S)-5,6,7,8-tetrahydrofolate + L-glutamate <-> a tetrahydrofolate-glutamate + ADP + phosphate | intracellular | 6.3.2.17 | ABED_0379 | -
MNXR32670_i: 7,8-dihydropteroate:L-glutamate ligase (ADP-forming) | H(+) + dihydrofolate(2-) + ADP + phosphate <-> ATP + L-glutamate + 7,8-dihydropteroate | intracellular | 6.3.2.12, 6.3.2.17 | ABED_0379 | -
MNXR55231_i: 2-amino-4-hydroxy-6-hydroxymethyl-7,8-dihydropteridine-diphosphate:4-aminobenzoate 2-amino-4-hydroxydihydropteridine-6-methenyltransferase | 2-Amino-4-hydroxy-6-hydroxymethyl-7,8-dihydropteridine diphosphate + 4-aminobenzoate <-> diphosphate(3-) + 7,8-dihydropteroate | intracellular | 2.5.1.15 | ABED_1131 | -
MNXR1587_i: 2-amino-4-hydroxy-6-hydroxymethyl-7,8-dihydropteridine:4-aminobenzoate 2-amino-4-hydroxydihydropteridine-6-methenyltransferase | H2O + 7,8-dihydropteroate <-> 4-aminobenzoate + 2-amino-6-(hydroxymethyl)-7,8-dihydropteridin-4-ol | intracellular | 2.5.1.15 | ABED_1131 | -
MNXR55638_i: ATP:2-amino-4-hydroxy-6-hydroxymethyl-7,8-dihydropteridine 6'-pyrophosphotransferase | H(+) + 2-Amino-4-hydroxy-6-hydroxymethyl-7,8-dihydropteridine diphosphate + AMP <-> ATP + 2-amino-6-(hydroxymethyl)-7,8-dihydropteridin-4-ol | intracellular | 2.7.6.3 | ABED_0462 | -
MNXR1567_i: 2-amino-4-hydroxy-6-(D-erythro-1,2,3-trihydroxypropyl)-7,8-dihydropteridine glycolaldehyde-lyase | 7,8-dihydroneopterin <-> glycolaldehyde + 2-amino-6-(hydroxymethyl)-7,8-dihydropteridin-4-ol | intracellular | 4.1.2.25 | ABED_1840 | -
MNXR61132_i: GTP 8,9-lyase (cyclic pyranopterin monophosphate-forming) | H2O + GTP <-> diphosphate(3-) + cyclic pyranopterin monophosphate hydrate | intracellular | 4.1.99.18 | ABED_0344 or ABED_2077 | -
MNXR61133_i: R09395 | cyclic pyranopterin monophosphate hydrate + 2 a sulfur acceptor <-> Molybdopterin | intracellular | - | ABED_1721 or ABED_1722 | -
MNXR59148_i: GTP 8,9-hydrolase | H(+) + H2O + GTP <-> Formamidopyrimidine nucleoside triphosphate | intracellular | 3.5.4.16 | ABED_1525 | -
MNXR59764_i: formamidopyrimidine nucleoside triphosphate amidohydrolase | H2O + Formamidopyrimidine nucleoside triphosphate <-> 2 H(+) + formate + triaminopyrimidine triphosphate | intracellular | 3.5.4.16 | ABED_1525 | -
MNXR59765_i: 2,5-Diaminopyrimidine nucleoside triphosphate mutase | H(+) + triaminopyrimidine triphosphate <-> 2,5-Diamino-6-(5'-triphosphoryl-3',4'-trihydroxy-2'-oxopentyl)- amino-4-oxopyrimidine | intracellular | 3.5.4.16 | ABED_1525 | -
MNXR59688_i: 2-Amino-4-hydroxy-6-(erythro-1,2,3-trihydroxypropyl) dihydropteridine triphosphate hydrolase | H(+) + H2O + 7,8-dihydroneopterin 3'-triphosphate(4-) <-> 2,5-Diamino-6-(5'-triphosphoryl-3',4'-trihydroxy-2'-oxopentyl)- amino-4-oxopyrimidine | intracellular | 3.5.4.16 | ABED_1525 | -
MNXR19155_i: 7-carboxy-7-carbaguanine:ammonia ligase (ADP-forming) | H(+) + H2O + 7-cyano-7-deazaguanine + ADP + phosphate <-> NH4(+) + ATP + 7-carboxy-7-deazaguanine | intracellular | 6.3.4.20 | ABED_1868 or ABED_2006 | -
MNXR8748_i: 7-aminomethyl-7-carbaguanine:NADP+ oxidoreductase | 3 H(+) + 7-cyano-7-deazaguanine + 2 NADPH <-> 7-ammoniomethyl-7-deazaguanine + 2 NADP(+) | intracellular | 1.7.1.13 | ABED_0005 | -
MNXR4511_i: 2-amino-4-hydroxy-6-(erythro-1,2,3-trihydroxypropyl) dihydropteridine triphosphate lyase | H(+) + triphosphate(4-) + 6-pyruvoyl-5,6,7,8-tetrahydropterin <-> H(+) + 7,8-dihydroneopterin 3'-triphosphate(4-) | intracellular | 4.2.3.12 | ABED_1867 | -
MNXR19140_i: 7,8-dihydroneopterin 3'-triphosphate acetaldehyde-lyase (6-carboxy-5,6,7,8-tetrahydropterin and triphosphate-forming) | H(+) + H2O + 7,8-dihydroneopterin 3'-triphosphate(4-) <-> 2 H(+) + 6-carboxy-5,6,7,8-tetrahydropterin + triphosphate(4-) + acetaldehyde | intracellular | 4.1.2.50 | ABED_1867 | -

Genes: ABED_0245, ABED_0248, ABED_0379, ABED_1131, ABED_0462, ABED_1840, ABED_1525, ABED_1867, ABED_0344, ABED_2077, ABED_1721, ABED_1722, ABED_1868, ABED_2006, ABED_0005